Geobacter metallireducens GS-15 (matthiaskoenig/cy3sbml): genome-scale metabolic model of Geobacter metallireducens GS-15
File iAF987.xml in the GitHub repository matthiaskoenig/cy3sbml.
Permission to use, copy, modify and distribute any part of this model from BiGG Database for educational, research, and non-profit purposes, without fee, and without a written agreement is hereby granted, provided that the above copyright notice, this paragraph, and the following three paragraphs appear in all copies.
IN NO EVENT SHALL THE UNIVERSITY OF CALIFORNIA BE LIABLE TO ANY PARTY FOR DIRECT, INDIRECT, SPECIAL, INCIDENTAL, OR CONSEQUENTIAL DAMAGES, INCLUDING LOST PROFITS, ARISING OUT OF THE USE OF THIS BIGG DATABASE, EVEN IF THE UNIVERSITY OF CALIFORNIA HAS BEEN ADVISED OF THE POSSIBILITY OF SUCH DAMAGE.
THE BIGG DATABASE PROVIDED HEREIN IS ON AN “AS IS” BASIS, AND THE UNIVERSITY OF CALIFORNIA HAS NO OBLIGATION TO PROVIDE MAINTENANCE, SUPPORT, UPDATES, ENHANCEMENTS, OR MODIFICATIONS. THE UNIVERSITYOF CALIFORNIA MAKES NO REPRESENTATIONS AND EXTENDS NO WARRANTIES OF ANY KIND, EITHER IMPLIED OR EXPRESS, INCLUDING, BUT NOT LIMITED TO, THE IMPLIED WARRANTIES OF MERCHANTABILITY OR FITNESS FOR A PARTICULAR PURPOSE, OR THAT THE USE OF THE BIGG DATABASE WILL NOT INFRINGE ANY PATENT, TRADEMARK OR OTHER RIGHTS.
This is a metabolism model of Geobacter metallireducens GS-15 in SBML format.

The model has 1285 reactions, 1109 metabolites and 0 genes. Metabolites by compartment: cytosol 850, periplasm 160, extracellular 99.
The model file names no subsystems; reactions are grouped by the subsystem or pathway that their identifiers have in BiGG, VMH, KEGG or MetaCyc, so a group may be only a fragment of its pathway.

Subsystems (reactions, genes):
- Cofactor and Prosthetic Group Biosynthesis: 127, 0
- Cell Envelope Biosynthesis: 118, 0
- Transport, Inner Membrane: 110, 0
- Glycerophospholipid metabolism: 103, 0
- Exchange and demand reactions: 95, 0
- Lipopolysaccharide Biosynthesis / Recycling: 58, 0
- Alternate Carbon Metabolism: 54, 0
- Transport, Outer Membrane Porin: 49, 0
- Nucleotide Salvage Pathway: 48, 0
- Membrane Lipid Metabolism: 44, 0
- Murein Recycling: 38, 0
- Aromatic Compound degradation: 26, 0
- Transport, Outer Membrane: 25, 0
- Vitamins and Cofactor Biosynthesis: 25, 0
- Energy Metabolism: 22, 0
- tRNA charging: 21, 0
- Purine and Pyrimidine Biosynthesis: 20, 0
- Tyrosine, Tryptophan, and Phenylalanine Metabolism: 20, 0
- Amino Acid Metabolism: 19, 0
- Arginine and proline metabolism: 18, 0
- Glycolysis / Gluconeogenesis: 18, 0
- Inorganic Ion Transport and Metabolism: 17, 0
- Murein Biosynthesis: 16, 0
- Valine, leucine, and isoleucine metabolism: 15, 0
- Central Metabolism: 12, 0
- Nitrogen metabolism: 11, 0
- Methionine Metabolism: 10, 0
- Histidine metabolism: 10, 0
- Citric Acid Cycle: 9, 0
- Threonine and Lysine Metabolism: 8, 0
- Pentose phosphate pathway: 8, 0
- Reactions with no subsystem: 7, 0
- Pyruvate metabolism: 7, 0
- Nucleotide Metabolism: 7, 0
- Oxidative Phosphorylation: 6, 0
- Metal Respiration: 6, 0
- Folate Metabolism: 6, 0
- Alanine and Aspartate Metabolism: 5, 0
- Sulfur metabolism: 5, 0
- Glycine and Serine Metabolism: 5, 0
- Valine, leucine and isoleucine degradation: 5, 0
- Anaplerotic Reactions: 5, 0
- Butanoate metabolism: 4, 0
- Cysteine Metabolism: 4, 0
- Anaplerotic Pathway: 3, 0
- Glycine, serine and threonine metabolism: 3, 0
- Glutamate metabolism: 3, 0
- Exchange/demand reaction: 2, 0
- Propanoate metabolism: 2, 0
- Respiration: 2, 0
- Selenoamino acid metabolism: 2, 0
- Glycine, serine, alanine, and threonine metabolism: 2, 0
- IMP Biosynthesis: 1, 0
- Nicotinate and nicotinamide metabolism: 1, 0
- Biomass and maintenance functions: 1, 0
- Biotin metabolism: 1, 0
- queuosine biosynthesis: 1, 0
- Wood Ljungadhl Pathway: 1, 0
- Porphyrin and chlorophyll metabolism: 1, 0
- Pyrimidine metabolism: 1, 0
- One carbon pool by folate: 1, 0
- Lysine metabolism: 1, 0
- Glyoxylate Metabolism: 1, 0
- Terpenoid backbone biosynthesis: 1, 0
- Fructose and mannose metabolism: 1, 0
- TCA cycle: 1, 0
- ROS Detoxification: 1, 0
- Oxidoreduction of electron transfer metabolites: 1, 0
- Lipopolysaccharide biosynthesis: 1, 0
- Vitamin B12 metabolism: 1, 0
- Tryptophan metabolism: 1, 0
- Nucleotide sugar metabolism: 1, 0

Biomass reaction Geobacter metallireducens biomass objective function (iAF987) - WT - with 79.20 GAM estimate: 0.022649 phosphatidylethanolamine (dihexadec-9enoyl, n-C16:1) [cytosol] + 0.006457 two linked disacharide tetrapeptide murein units (uncrosslinked, middle of chain) [periplasm] + 0.010483 Phosphatidylglycerol (dihexadec-9-enoyl, n-C16:1) [cytosol] + 0.058241 phosphatidylethanolamine (dihexadec-9enoyl, n-C16:1) [periplasm] + 0.006538 two disacharide linked murein units, tetrapeptide corsslinked tetrapeptide (A2pm->D-ala) (middle of chain) [periplasm] + 0.000223 chorismate [cytosol] + 0.00893 Phosphatidylglycerol (dihexadec-9-enoyl, n-C16:1) [periplasm] + 0.047392 dCTP [cytosol] + 0.254349 L-Glutamate [cytosol] + 0.000248 [4Fe-4S] iron-sulfur cluster [cytosol] + 0.000307 nickel [cytosol] + 3.1e-05 Malonyl-CoA [cytosol] + 5.5e-05 Undecaprenyl diphosphate [cytosol] + 0.121489 GTP [cytosol] + 0.000223 Riboflavin [cytosol] + 74.0306 H2O [cytosol] + 0.000223 Thiamine diphosphate [cytosol] + 0.000223 5-Methyltetrahydrofolate [cytosol] + 0.000726 two disacharide linked murein units, tripeptide crosslinked tetrapeptide (A2pm->D-ala) (middle of chain) [periplasm] + 0.054939 L-Tryptophan [cytosol] + 0.000223 2-Demethylmenaquinol 8 [cytosol] + 9.8e-05 Succinyl-CoA [cytosol] + 0.012386 Ammonium [cytosol] + 0.43545 L-Leucine [cytosol] + 0.013207 4-Amino-4-deoxy-L-arabinose modified core oligosaccharide lipid A (G. metallireducens, variant 1) [extracellular] + 0.013178 phosphatidylethanolamine (ditetradecanoyl, n-C14:0) [periplasm] + 2.4e-05 Co2+ [cytosol] + 0.005125 phosphatidylethanolamine (ditetradecanoyl, n-C14:0) [cytosol] + 0.000675 Cu2+ [cytosol] + 0.000223 Pyridoxal 5'-phosphate [cytosol] + 0.004954 Calcium [cytosol] + 0.23298 L-Asparagine [cytosol] + 0.039773 phosphatidylethanolamine (dihexadecanoyl, n-C16:0) [periplasm] + 0.006098 Phosphatidylglycerol (dihexadecanoyl, n-C16:0) [periplasm] + 0.23298 L-Aspartate [cytosol] + 0.015467 phosphatidylethanolamine (dihexadecanoyl, n-C16:0) [cytosol] + 0.007159 Phosphatidylglycerol (dihexadecanoyl, n-C16:0) [cytosol] + 0.000168 Coenzyme A [cytosol] + 0.013822 Fe2+ [cytosol] + 0.000807 three disacharide linked murein units (tetrapeptide crosslinked tetrapeptide (A2pm->D-ala) & tetrapeptide corsslinked tetrapeptide (A2pm->D-ala)) (middle of chain) [periplasm] + 0.008257 magnesium [cytosol] + 0.185024 Glycogen [cytosol] + 0.00607 Spermidine [cytosol] + 0.49649 L-Alanine [cytosol] + 0.000223 Siroheme [cytosol] + 0.030683 Putrescine [cytosol] + 0.28589 L-Arginine [cytosol] + 0.000223 S-Adenosyl-L-methionine [cytosol] + 0.13328 L-Tyrosine [cytosol] + 0.245193 L-Threonine [cytosol] + 0.075407 CTP [cytosol] + 0.208566 L-Serine [cytosol] + 0.032312 dTTP [cytosol] + 0.000223 Flavin adenine dinucleotide oxidized [cytosol] + 79.2987 ATP [cytosol] + 0.254349 L-Glutamine [cytosol] + 0.000223 Protoheme [cytosol] + 2e-06 Biotin [cytosol] + 0.14854 L-Methionine [cytosol] + 0.33167 L-Lysine [cytosol] + 0.000215 cardiolipin (tetraoctadec-11-enoyl, n-C18:1) [periplasm] + 0.088513 L-Cysteine [cytosol] + 0.000112 Nicotinamide adenine dinucleotide phosphate [cytosol] + 7e-06 Molybdate [cytosol] + 2.5e-05 [2Fe-2S] iron-sulfur cluster [cytosol] + 0.000357 Phosphatidylglycerol (dioctadec-11-enoyl, n-C18:1) [cytosol] + 0.000279 Acetyl-CoA [cytosol] + 0.000419 Phosphatidylglycerol (dioctadec-11-enoyl, n-C18:1) [periplasm] + 0.00122 cardiolipin (tetratetradecanoyl, n-C14:0) [periplasm] + 7e-06 molybdopterin guanine dinucleotide [cytosol] + 0.000223 5,6,7,8-Tetrahydrofolate [cytosol] + 0.000116 bis-molybdopterin guanine dinucleotide [cytosol] + 0.000223 Adenosylcobalamin [cytosol] + 0.000223 10-Formyltetrahydrofolate [cytosol] + 0.047392 dGTP [cytosol] + 0.005393 cardiolipin (tetrahexadec-9-enoyl, n-C16:1) [periplasm] + 0.000223 5,10-Methylenetetrahydrofolate [cytosol] + 0.002372 Phosphatidylglycerol (ditetradecanoyl, n-C14:0) [cytosol] + 0.001614 two linked disacharide tripeptide murein units (uncrosslinked, middle of chain) [periplasm] + 0.002327 phosphatidylethanolamine (dioctadec-11-enoyl, n-C18:1) [cytosol] + 0.091566 L-Histidine [cytosol] + 0.002021 Phosphatidylglycerol (ditetradecanoyl, n-C14:0) [periplasm] + 0.408993 L-Valine [cytosol] + 0.081392 UTP [cytosol] + 0.000905 phosphatidylethanolamine (dioctadec-11-enoyl, n-C18:1) [periplasm] + 0.18579 potassium [cytosol] + 0.000223 Heme O [cytosol] + 0.2808 L-Isoleucine [cytosol] + 0.004129 Sulfate [cytosol] + 0.592125 Glycine [cytosol] + 0.004954 Chloride [cytosol] + 0.000335 Nicotinamide adenine dinucleotide phosphate - reduced [cytosol] + 0.001787 Nicotinamide adenine dinucleotide [cytosol] + 0.000658 Mn2+ [cytosol] + 0.213653 L-Proline [cytosol] + 4.5e-05 Nicotinamide adenine dinucleotide - reduced [cytosol] + 0.179062 L-Phenylalanine [cytosol] + 0.003683 cardiolipin (tetrahexadecanoyl, n-C16:0) [periplasm] + 0.000325 Zinc [cytosol] + 0.000223 Menaquinol 8 [cytosol] + 0.032312 dATP [cytosol] => 0.536443 Diphosphate [cytosol] + 79.1959 Phosphate [cytosol] + 79.2 H+ [cytosol] + 79.2 ADP [cytosol]

Biomass reaction Geobacter metallireducens biomass objective function (iAF987) - core - with 79.20 GAM estimate: 0.2413 L-Asparagine [cytosol] + 0.000223 5,10-Methylenetetrahydrofolate [cytosol] + 0.04192 phosphatidylethanolamine (dihexadec-9enoyl, n-C16:1) [cytosol] + 0.0569 L-Tryptophan [cytosol] + 0.06821 phosphatidylethanolamine (dihexadecanoyl, n-C16:0) [periplasm] + 2.5e-05 [2Fe-2S] iron-sulfur cluster [cytosol] + 0.07785 phosphatidylethanolamine (dihexadec-9enoyl, n-C16:1) [periplasm] + 0.09484 L-Histidine [cytosol] + 0.000223 Flavin adenine dinucleotide oxidized [cytosol] + 0.1265 GTP [cytosol] + 0.4236 L-Valine [cytosol] + 0.04933 dCTP [cytosol] + 0.01638 two disacharide linked murein units, pentapeptide crosslinked tetrapeptide (A2pm->D-ala) (middle of chain) [periplasm] + 79.3028 ATP [cytosol] + 0.000168 Coenzyme A [cytosol] + 0.2634 L-Glutamate [cytosol] + 0.014083 Fe2+ [cytosol] + 0.03673 phosphatidylethanolamine (dihexadecanoyl, n-C16:0) [cytosol] + 0.02337 KDO(2)-lipid IV(A) [extracellular] + 0.2634 L-Glutamine [cytosol] + 0.000313 nickel [cytosol] + 0.008413 magnesium [cytosol] + 0.000223 Protoheme [cytosol] + 7e-06 molybdopterin guanine dinucleotide [cytosol] + 5.5e-05 Undecaprenyl diphosphate [cytosol] + 0.1538 L-Methionine [cytosol] + 0.2908 L-Isoleucine [cytosol] + 0.3435 L-Lysine [cytosol] + 0.08473 UTP [cytosol] + 0.04933 dGTP [cytosol] + 73.846 H2O [cytosol] + 0.004206 Sulfate [cytosol] + 0.000223 Thiamine diphosphate [cytosol] + 0.000112 Nicotinamide adenine dinucleotide phosphate [cytosol] + 7e-06 Molybdate [cytosol] + 0.5142 L-Alanine [cytosol] + 0.000223 Siroheme [cytosol] + 0.09168 L-Cysteine [cytosol] + 0.000331 Zinc [cytosol] + 0.005048 Chloride [cytosol] + 0.2413 L-Aspartate [cytosol] + 0.000223 Menaquinol 8 [cytosol] + 2e-06 Biotin [cytosol] + 0.00025 [4Fe-4S] iron-sulfur cluster [cytosol] + 0.01262 Ammonium [cytosol] + 0.451 L-Leucine [cytosol] + 0.1893 potassium [cytosol] + 0.001787 Nicotinamide adenine dinucleotide [cytosol] + 0.000223 Riboflavin [cytosol] + 0.2961 L-Arginine [cytosol] + 0.000223 S-Adenosyl-L-methionine [cytosol] + 0.00067 Mn2+ [cytosol] + 0.2213 L-Proline [cytosol] + 0.000687 Cu2+ [cytosol] + 0.000223 5,6,7,8-Tetrahydrofolate [cytosol] + 0.000223 10-Formyltetrahydrofolate [cytosol] + 2.4e-05 Co2+ [cytosol] + 0.138 L-Tyrosine [cytosol] + 0.2539 L-Threonine [cytosol] + 0.0785 CTP [cytosol] + 0.03363 dTTP [cytosol] + 0.6133 Glycine [cytosol] + 0.216 L-Serine [cytosol] + 0.03363 dATP [cytosol] + 0.1855 L-Phenylalanine [cytosol] + 0.000223 Pyridoxal 5'-phosphate [cytosol] + 0.005048 Calcium [cytosol] => 0.5584 Diphosphate [cytosol] + 79.1958 Phosphate [cytosol] + 79.2 H+ [cytosol] + 79.2 ADP [cytosol]